AGORA2 Enterobacter cloacae subsp cloacae GS1: Unassigned
Organism: Enterobacter cloacae subsp cloacae GS1
5 reactions and 3 genes.

1. Propanoate:CoA ligase (AMP-forming) irreversible (r0318i)
   ATP + H+ + Propionate → Propinol adenylate + Diphosphate  (cytosol)
   Genes: PGS1_13487

2. Propinol Adenylate:Coa Ligase (AMP-Forming) Ec:6.2.1.17 Ec:6.2.1.1 (r0220)
   Propinol adenylate + CoA ⇌ AMP + H+ + Propanoyl-CoA  (cytosol)
   Genes: PGS1_13487

3. ATP:(R)-Glycerate 3-Phosphotransferase Ec:2.7.1.31 (r0339)
   ATP + D-glycerate → 3-Phospho-D-glycerate + ADP + H+  (cytosol)
   Genes: PGS1_21211

4. Isocitrate:NADP+ Oxidoreductase (Decarboxylating) Ec:1.1.1.42 (r0422)
   Isocitrate + NADP+ ⇌ oxalatosuccinate(3-) + H+ + NADPH  (cytosol)
   Genes: PGS1_05515

5. Oxalosuccinate:NADP+ Oxidoreductase (Decarboxylating) Ec:1.1.1.42 (r0082)
   oxalatosuccinate(3-) + H+ → 2-Oxoglutarate + CO2  (cytosol)
   Genes: PGS1_05515